Path2Models BMID000000141579: Carotenoid biosynthesis
Organism: Pseudomonas entomophila (strain L48)
10 reactions and 2 genes.
The model assigns no subsystems; reactions are grouped by the KEGG pathway of their KEGG reaction, so a group may be only a fragment of its pathway. Arrows are two-way because the pipeline did not curate directions.

- H2O + lutein + NAD(+) <=> H(+) + NADH(2-) + alpha-cryptoxanthin + dioxygen in the intracellular. alpha-cryptoxanthin,NADH:oxygen 3-oxidoreductase (EC 1.14.13.129), encoded by PSEEN_RS14420 [PSEEN3115]. KEGG R07851.
- H2O + 3'-hydroxyechinenone + NAD(+) <=> H(+) + NADH(2-) + echinenone + dioxygen in the intracellular. echinenone,NADH:oxygen 3'-oxidoreductase (EC 1.14.13.129), encoded by PSEEN_RS14420 [PSEEN3115]. KEGG R07561.
- H2O + 3-hydroxyechinenone + NAD(+) <=> H(+) + NADH(2-) + echinenone + dioxygen in the intracellular. echinenone,NADH:oxygen 3-oxidoreductase (EC 1.14.13.129), encoded by PSEEN_RS14420 [PSEEN3115]. KEGG R07562.
- H2O + adonirubin + NAD(+) <=> H(+) + NADH(2-) + canthaxanthin + dioxygen in the intracellular. canthaxanthin,NADH:oxygen 3-oxidoreductase (EC 1.14.13.129), encoded by PSEEN_RS14420 [PSEEN3115]. KEGG R07568.
- H2O + astaxanthin + NAD(+) <=> H(+) + NADH(2-) + adonirubin + dioxygen in the intracellular. phoenicoxanthin,NADH:oxygen 3'-oxidoreductase (EC 1.14.13.129), encoded by PSEEN_RS14420 [PSEEN3115]. KEGG R07572.
- H2O + adonixanthin + NAD(+) <=> H(+) + NADH(2-) + 3'-hydroxyechinenone + dioxygen in the intracellular. 3'-hydroxyechinenone,NADH:oxygen 3-oxidoreductase (EC 1.14.13.129), encoded by PSEEN_RS14420 [PSEEN3115]. KEGG R07569.
- H2O + adonixanthin + NAD(+) <=> H(+) + NADH(2-) + dioxygen + 3-hydroxyechinenone in the intracellular. 3-hydroxyechinenone,NADH:oxygen 3'-oxidoreductase (EC 1.14.13.129), encoded by PSEEN_RS14420 [PSEEN3115]. KEGG R07570.
- H2O + zeaxanthin + NAD(+) <=> H(+) + NADH(2-) + beta-cryptoxanthin + dioxygen in the intracellular. beta-cryptoxanthin,NADH:oxygen 3'-oxidoreductase (EC 1.14.13.129), encoded by PSEEN_RS14420 [PSEEN3115] or MetaCyc_GJB8_2955_MONOMER. KEGG R07559.
- beta-cryptoxanthin + H2O + NAD(+) <=> H(+) + NADH(2-) + dioxygen + all-trans-beta-carotene in the intracellular. beta-carotene,NADH:oxygen 3-oxidoreductase (EC 1.14.13.129), encoded by PSEEN_RS14420 [PSEEN3115]. KEGG R07558.
- H2O + NAD(+) + zeinoxanthin <=> H(+) + NADH(2-) + alpha-carotene + dioxygen in the intracellular. alpha-carotene,NADH:oxygen 3-oxidoreductase (EC 1.14.13.129), encoded by PSEEN_RS14420 [PSEEN3115]. KEGG R07530.